Cardiolipin Biosynthesis CL(20:3(11Z,14Z,17Z)/20:2(11Z,14Z)/22:5(7Z,10Z,13Z,16Z,19Z)/16:0) (SMP0713110)

Organism: Rattus norvegicus
Category: Metabolite Pathway / Metabolic

Summary:
Cardiolipin (CL) is an important component of the inner mitochondrial membrane where it constitutes about 20% of the total lipid composition. It is essential for the optimal function of numerous enzymes that are involved in mitochondrial energy metabolism (Wikipedia). Cardiolipin biosynthesis occurs mainly in the mitochondria, but there also exists an alternative synthesis route for CDP-diacylglycerol that takes place in the endoplasmic reticulum. This second route may supplement this pathway. All membrane-localized enzymes are coloured dark green in the image. First, dihydroxyacetone phosphate (or glycerone phosphate) from glycolysis is used by the cytosolic enzyme glycerol-3-phosphate dehydrogenase [NAD(+)] to synthesize sn-glycerol 3-phosphate. Second, the mitochondrial outer membrane enzyme glycerol-3-phosphate acyltransferase esterifies an acyl-group to the sn-1 position of sn-glycerol 3-phosphate to form 1-acyl-sn-glycerol 3-phosphate (lysophosphatidic acid or LPA). Third, the enzyme 1-acyl-sn-glycerol-3-phosphate acyltransferase converts LPA into phosphatidic acid (PA or 1,2-diacyl-sn-glycerol 3-phosphate) by esterifying an acyl-group to the sn-2 position of the glycerol backbone. PA is then transferred to the inner mitochondrial membrane to continue cardiolipin synthesis. Fourth, magnesium-dependent phosphatidate cytidylyltransferase catalyzes the conversion of PA into CDP-diacylglycerol. Fifth, CDP-diacylglycerol--glycerol-3-phosphate 3-phosphatidyltransferase synthesizes phosphatidylglycerophosphate (PGP). Sixth, phosphatidylglycerophosphatase and protein-tyrosine phosphatase dephosphorylates PGP to form phosphatidylglycerol (PG). Last, cardiolipin synthase catalyzes the synthesis of cardiolipin by transferring a phosphatidyl group from a second CDP-diacylglycerol to PG. It requires a divalent metal cation cofactor.

References:
PMID 15057822, PMID 22673903, PMID 15489334, PMID 15632090